One subsystem of AGORA2 Streptococcus sanguinis SK1058, a genome-scale metabolic model of Streptococcus sanguinis SK1058, version 2.01: 33 reactions and 49 genes.

1. 6-phospho-beta-glucosidase, EC 3.2.1.86
   Water + Salicin 6-phosphate -> 2-(Hydroxymethyl)phenol + D-Glucose 6-phosphate  (cytosol)
   Genes: WP_032915393.1 or WP_004189967.1 or HMPREF9395_RS10525 or HMPREF9395_RS10460
   MetaNetX MNXR68225

2. alpha-D-Glucose 6-phosphate ketol-isomerase, EC 5.3.1.9
   D-Glucose 6-phosphate <-> beta-D-glucose 6-phosphate  (cytosol)
   Genes: WP_004192530.1 or HMPREF9395_RS00800
   MetaNetX MNXR69084

3. beta-D-Glucose 6-phosphate ketol-isomerase, EC 5.3.1.9
   beta-D-glucose 6-phosphate <-> D-Fructose 6-phosphate  (cytosol)
   Genes: HMPREF9395_RS00800 or WP_004192530.1
   MetaNetX MNXR82946

4. Phosphofructokinase, EC 2.7.1.11
   ATP + D-Fructose 6-phosphate -> ADP + D-Fructose 1,6-bisphosphate + proton  (cytosol)
   Genes: 888822.3.1475_22.peg
   MetaNetX MNXR102507

5. Fructose-Bisphosphate Aldolase, EC 4.1.2.13
   D-Fructose 1,6-bisphosphate <-> Dihydroxyacetone phosphate + Glyceraldehyde 3-phosphate  (cytosol)
   Genes: 888822.3.1906_5.peg
   Rhea 14732; KEGG R01068; MetaNetX MNXR99459

6. Triose-Phosphate Isomerase, EC 5.3.1.1
   Dihydroxyacetone phosphate <-> Glyceraldehyde 3-phosphate  (cytosol)
   Genes: 888822.3.1464_45.peg
   KEGG R01015; MetaNetX MNXR104918

7. glyceraldehyde-3-phosphate dehydrogenase (NADP+) irreversible
   Glyceraldehyde 3-phosphate + Water + Nicotinamide adenine dinucleotide phosphate -> 3-Phospho-D-glycerate + 2 proton + Nicotinamide adenine dinucleotide phosphate - reduced  (cytosol)
   Genes: HMPREF9395_RS03585

8. Phosphoglycerate Kinase, EC 2.7.2.3
   3-Phospho-D-glycerate + ATP <-> 3-Phospho-D-glyceroyl phosphate + ADP  (cytosol)
   Genes: 888822.3.233_30.peg
   Rhea 14804; KEGG R01512; MetaNetX MNXR102538

9. Glyceraldehyde-3-Phosphate Dehydrogenase, EC 1.2.1.12, 1.2.1.59
   Glyceraldehyde 3-phosphate + Nicotinamide adenine dinucleotide + hydrogenphosphate <-> 3-Phospho-D-glyceroyl phosphate + proton + Nicotinamide adenine dinucleotide - reduced  (cytosol)
   Rhea 10303; KEGG R01061; MetaNetX MNXR100040

10. D-Glyceraldehyde-3-phosphate:NADP+ oxidoreductase(phosphorylating), EC 1.2.1.13, 1.2.1.59
   Glyceraldehyde 3-phosphate + Nicotinamide adenine dinucleotide phosphate + hydrogenphosphate <-> 3-Phospho-D-glyceroyl phosphate + proton + Nicotinamide adenine dinucleotide phosphate - reduced  (cytosol)
   Genes: 888822.3.1555_12.peg
   MetaNetX MNXR50925

11. Phosphoglycerate Mutase, EC 5.4.2.1, 5.4.2.11, 5.4.2.12
   D-Glycerate 2-phosphate <-> 3-Phospho-D-glycerate  (cytosol)
   Genes: 888822.3.1632_33.peg
   Rhea 15904; KEGG R01518; MetaNetX MNXR102547

12. Fructose-Bisphosphatase, EC 3.1.3.11
   D-Fructose 1,6-bisphosphate + Water -> D-Fructose 6-phosphate + hydrogenphosphate  (cytosol)
   Genes: 888822.3.1284_9.peg
   MetaNetX MNXR99465

13. Glucose-6-Phosphate Isomerase, EC 5.3.1.9
   D-Glucose 6-phosphate <-> D-Fructose 6-phosphate  (cytosol)
   Genes: 888822.3.2135_27.peg
   MetaNetX MNXR102535

14. Phosphoglucomutase, EC 5.4.2.2, 5.4.2.5, 5.4.2.8
   D-Glucose 1-phosphate <-> D-Glucose 6-phosphate  (cytosol)
   Genes: HMPREF9395_RS05560 or WP_004191246.1
   KEGG R08639; MetaNetX MNXR102548

15. Salicin 6 phosphate glucohydrolase, EC 3.2.1.86
   Water + Salicin 6-phosphate -> 2-(Hydroxymethyl)phenol + beta-D-glucose 6-phosphate  (cytosol)
   Genes: (WP_032915393.1 or WP_004189967.1 or HMPREF9395_RS10525 or HMPREF9395_RS10460) or (HMPREF9395_RS10460 or HMPREF9395_RS10525 or WP_004189967.1 or WP_032915393.1)
   MetaNetX MNXR54928

16. Arbutin 6-phosphate glucohydrolase, EC 3.2.1.86
   Arbutin 6-phosphate + Water -> D-Glucose 6-phosphate + Hydroquinone  (cytosol)
   Genes: HMPREF9395_RS10460 or HMPREF9395_RS10525 or WP_004189967.1 or WP_032915393.1
   MetaNetX MNXR80352

17. Arbutin 6-phosphate glucohydrolase, EC 3.2.1.86
   Arbutin 6-phosphate + Water -> beta-D-glucose 6-phosphate + Hydroquinone  (cytosol)
   Genes: (WP_004189967.1 or WP_032915393.1 or HMPREF9395_RS10460 or HMPREF9395_RS10525) or (HMPREF9395_RS10460 or HMPREF9395_RS10525 or WP_004189967.1 or WP_032915393.1)
   MetaNetX MNXR79708

18. Acetyl Coenzyme A Synthetase, EC 6.2.1.1
   Acetate + ATP + Coenzyme A -> Acetyl-CoA + AMP + Diphosphate  (cytosol)
   Rhea 23179; KEGG R00235; MetaNetX MNXR95413

19. pyruvate dehydrogenase (dihydrolipoamide) reversible, EC 2.3.1.12
   S-Acetyldihydrolipoamide + Coenzyme A <-> Acetyl-CoA + dihydrolipoamide  (cytosol)
   Genes: HMPREF9395_RS05320 or HMPREF9395_RS05435
   MetaNetX MNXR55828

20. pyruvate dehydrogenase (dihydrolipoamide dehydrogenase), EC 1.8.1.4
   dihydrolipoamide + Nicotinamide adenine dinucleotide -> proton + lipoamide + Nicotinamide adenine dinucleotide - reduced  (cytosol)
   Genes: HMPREF9395_RS05305 or HMPREF9395_RS05430 or HMPREF9395_RS03835
   MetaNetX MNXR55548

21. alcohol dehydrogenase (ethanol), EC 1.1.1.1, 1.1.1.71
   Ethanol + Nicotinamide adenine dinucleotide <-> Acetaldehyde + proton + Nicotinamide adenine dinucleotide - reduced  (cytosol)
   Genes: (HMPREF9395_RS00315 or DQM63_RS02610 [WP_002901066.1] or HMPREF9395_RS10810 or HMPREF9395_RS04300 or HMPREF9395_RS02535) or (HMPREF9395_RS04300 or HMPREF9395_RS02535 or HMPREF9395_RS00315 or DQM63_RS02610 [WP_002901066.1] or HMPREF9395_RS10810)
   Rhea 25293; KEGG R00754; MetaNetX MNXR95725

22. 6-phospho-beta-glucosidase, EC 3.2.1.86
   6-Phospho-beta-D-glucosyl-(1,4)-D-glucose + Water -> D-Glucose 6-phosphate + D-glucose  (cytosol)
   Genes: (WP_004189967.1 or WP_032915393.1 or HMPREF9395_RS10460 or HMPREF9395_RS10525) or (HMPREF9395_RS10525 or HMPREF9395_RS10460 or WP_032915393.1 or WP_004189967.1)
   MetaNetX MNXR93692

23. aldose 1-epimerase (glucose), reversible, EC 5.1.3.3
   beta D-glucose <-> D-glucose  (cytosol)
   Genes: HMPREF9395_RS00285 or DQM63_RS08690 [WP_002899692.1]
   MetaNetX MNXR93728

24. Hexokinase (D-Glucose:ATP), EC 2.7.1.1, 2.7.1.2
   ATP + D-glucose -> ADP + D-Glucose 6-phosphate + proton  (cytosol)
   Genes: HMPREF9395_RS05080 or WP_002895587.1
   Rhea 17828; KEGG R00299; MetaNetX MNXR100612

25. Enolase, EC 4.2.1.11
   D-Glycerate 2-phosphate <-> Water + Phosphoenolpyruvate  (cytosol)
   Genes: 888822.3.1438_3.peg
   Rhea 10167; KEGG R00658; MetaNetX MNXR97932

26. Pyruvate Kinase, EC 2.7.1.40
   ADP + proton + Phosphoenolpyruvate -> ATP + Pyruvate  (cytosol)
   Genes: 888822.3.1474_36.peg
   Rhea 18160; KEGG R00200; MetaNetX MNXR103371

27. L-Lactate Dehydrogenase, EC 1.1.1.27
   L-lactate + Nicotinamide adenine dinucleotide <-> proton + Nicotinamide adenine dinucleotide - reduced + Pyruvate  (cytosol)
   Genes: (HMPREF9395_RS05635 or DQM63_RS05915 [WP_002895436.1]) or (DQM63_RS05915 [WP_002895436.1] or HMPREF9395_RS05635)
   Rhea 23447; KEGG R00703; MetaNetX MNXR101040

28. Pyruvate,phosphate dikinase., EC 2.7.9.1
   ATP + hydrogenphosphate + Pyruvate -> AMP + proton + Phosphoenolpyruvate + Diphosphate  (cytosol)
   Genes: HMPREF9395_RS04905 or WP_004191429.1
   MetaNetX MNXR4389

29. phosphoenolpyruvate synthase, EC 2.7.9.2
   ATP + Water + Pyruvate -> AMP + 2 proton + Phosphoenolpyruvate + hydrogenphosphate  (cytosol)
   Genes: WP_002900510.1 or DQM63_RS04940 [WP_002900514.1]
   MetaNetX MNXR4414

30. fructose-1-phosphate kinase, EC 2.7.1.56
   ATP + D-Fructose 1-phosphate -> ADP + D-Fructose 1,6-bisphosphate + proton  (cytosol)
   Genes: ((HMPREF9395_RS07885 or WP_002903213.1) and (HMPREF9395_RS05040 or WP_004191398.1)) or (WP_004191472.1 or HMPREF9395_RS04690)
   MetaNetX MNXR2301

31. glucose-1-phosphate adenylyltransferase, EC 2.7.7.27
   ATP + D-Glucose 1-phosphate + proton -> ADP alpha-D-glucoside(2-) + Diphosphate  (cytosol)
   Genes: HMPREF9395_RS03600 and (WP_004191810.1 or HMPREF9395_RS03595)
   MetaNetX MNXR33815

32. ATPD-glucose 6-phosphotransferase, EC 2.7.1.1
   ATP + beta D-glucose -> ADP + beta-D-glucose 6-phosphate + proton  (cytosol)
   Genes: WP_002895587.1 or HMPREF9395_RS05080
   MetaNetX MNXR5673

33. Phosphofructokinase, EC 2.7.1.11
   ATP + D-Tagatose 6-phosphate -> ADP + proton + D-Tagatose 1,6-biphosphate  (cytosol)
   Genes: ((WP_002903213.1 or HMPREF9395_RS07885) and (WP_004191398.1 or HMPREF9395_RS05040)) or HMPREF9395_RS03980 or (WP_004191472.1 or HMPREF9395_RS04690)
   MetaNetX MNXR4173

Subsystem: Glycolysis/gluconeogenesis